Nucleotide excision repair - Stenotrophomonas maltophilia JV3
KEGG pathway buj03420
Organism: Stenotrophomonas maltophilia JV3 (Prokaryotes > Bacteria > other Gammaproteobacteria > Stenotrophomonas)
Projected from a reference pathway through KEGG orthologs, so not all of it need apply to this organism.
Class: Genetic Information Processing > Replication and repair

## Genes
BurJV3_1190: transcription-repair coupling factor [K03723; EC 5.6.2.4]
BurJV3_1103: UvrABC system protein
BurJV3_2047: excinuclease ABC,
BurJV3_1375: UvrABC system protein
BurJV3_1390: UvrABC system protein
